Carbon metabolism - Galendromus occidentalis (western predatory mite)
KEGG pathway goe01200
Organism: Galendromus occidentalis (western predatory mite) (Eukaryotes > Animals > other Arthropods > Chelicerates)
Derived from the reference map by orthology, which does not show that the pathway is active here.
Class: Pathway map

[Pentose phosphate pathway (Pentose phosphate cycle) (module M00004, complete in this genome)]
1. beta-D-Glucose 6-phosphate => D-Glucono-1,5-lactone 6-phosphate. beta-D-Glucose 6-phosphate + NADP+ <=> D-Glucono-1,5-lactone 6-phosphate + NADPH + H+ (R02736, EC 1.1.1.363, 1.1.1.49). Catalysed by glucose-6-phosphate 1-dehydrogenase: 100900663, Zw (100907418). Alternatively: beta-D-Glucose 6-phosphate + NAD+ <=> D-Glucono-1,5-lactone 6-phosphate + NADH + H+ (R10907, EC 1.1.1.363). Catalysed by glucose-6-phosphate 1-dehydrogenase: 100900663, Zw.
2. D-Glucono-1,5-lactone 6-phosphate => 6-Phospho-D-gluconate. D-Glucono-1,5-lactone 6-phosphate + H2O <=> 6-Phospho-D-gluconate (R02035, EC 3.1.1.31). Catalysed by 6-phosphogluconolactonase: Pgls (100899113).
3. 6-Phospho-D-gluconate => D-Ribulose 5-phosphate. 6-Phospho-D-gluconate + NADP+ <=> D-Ribulose 5-phosphate + CO2 + NADPH + H+ (R01528, EC 1.1.1.44). Catalysed by 6-phosphogluconate dehydrogenase: Pgd (100908376). Alternatively: 6-Phospho-D-gluconate + NAD+ <=> D-Ribulose 5-phosphate + CO2 + NADH + H+ (R10221, EC 1.1.1.343). Catalysed by 6-phosphogluconate dehydrogenase: Pgd.
4. D-Ribulose 5-phosphate <=> D-Xylulose 5-phosphate (R01529, EC 5.1.3.1). Catalysed by ribulose-phosphate 3-epimerase: Rpe (100901040).
5. From the product of step 3: D-Ribulose 5-phosphate <=> D-Ribose 5-phosphate. D-Ribose 5-phosphate <=> D-Ribulose 5-phosphate (R01056, EC 5.3.1.6). Catalysed by ribose 5-phosphate isomerase A: Rpi (100907739).
6. D-Ribose 5-phosphate + D-Xylulose 5-phosphate <=> Sedoheptulose 7-phosphate + D-Glyceraldehyde 3-phosphate. Sedoheptulose 7-phosphate + D-Glyceraldehyde 3-phosphate <=> D-Ribose 5-phosphate + D-Xylulose 5-phosphate (R01641, EC 2.2.1.1). Catalysed by transketolase: 100907894, 100908424.
7. Sedoheptulose 7-phosphate + D-Glyceraldehyde 3-phosphate <=> D-Erythrose 4-phosphate + D-Fructose 6-phosphate (R08575, EC 2.2.1.2). Catalysed by transaldolase: Taldo (100899377).
8. D-Erythrose 4-phosphate + D-Xylulose 5-phosphate <=> D-Fructose 6-phosphate + D-Glyceraldehyde 3-phosphate. D-Fructose 6-phosphate + D-Glyceraldehyde 3-phosphate <=> D-Erythrose 4-phosphate + D-Xylulose 5-phosphate (R01067, EC 2.2.1.1). Catalysed by transketolase: 100907894, 100908424.
9. D-Fructose 6-phosphate <=> alpha-D-Glucose 6-phosphate. alpha-D-Glucose 6-phosphate <=> D-Fructose 6-phosphate (R13199, EC 5.3.1.9). Catalysed by glucose-6-phosphate isomerase: Pgi (100899514).
10. alpha-D-Glucose 6-phosphate <=> beta-D-Glucose 6-phosphate (R02739, EC 5.3.1.9). Catalysed by glucose-6-phosphate isomerase: Pgi.

[Glycolysis (Embden-Meyerhof pathway), glucose => pyruvate (module M00001, complete in this genome)]
1. alpha-D-Glucose => alpha-D-Glucose 6-phosphate. ATP + alpha-D-Glucose <=> ADP + alpha-D-Glucose 6-phosphate (R01786, EC 2.7.1.1). Catalysed by hexokinase: Hex-A (100907764). Alternatively: alpha-D-Glucose + ADP <=> alpha-D-Glucose 6-phosphate + AMP (R09085, EC 2.7.1.147). Catalysed by ADP-dependent glucokinase: 100898878.
2. alpha-D-Glucose 6-phosphate <=> D-Fructose 6-phosphate. Reaction R13199 (Pgi), as in step 9 of module M00004.
3. D-Fructose 6-phosphate => D-Fructose 1,6-bisphosphate. ATP + D-Fructose 6-phosphate <=> ADP + D-Fructose 1,6-bisphosphate (R00756, EC 2.7.1.11). Catalysed by 6-phosphofructokinase 1: Pfk (100905847).
4. D-Fructose 1,6-bisphosphate <=> Glycerone phosphate + D-Glyceraldehyde 3-phosphate (R01068, EC 4.1.2.13). Catalysed by fructose-bisphosphate aldolase, class I: Ald1 (100899872).
5. Glycerone phosphate <=> D-Glyceraldehyde 3-phosphate. D-Glyceraldehyde 3-phosphate <=> Glycerone phosphate (R01015, EC 5.3.1.1). Catalysed by triosephosphate isomerase (TIM): Tpi (100898322).
6. D-Glyceraldehyde 3-phosphate <=> 3-Phospho-D-glyceroyl phosphate. D-Glyceraldehyde 3-phosphate + Orthophosphate + NAD+ <=> 3-Phospho-D-glyceroyl phosphate + NADH + H+ (R01061, EC 1.2.1.12). Catalysed by glyceraldehyde 3-phosphate dehydrogenase (phosphorylating): 100898275.
7. 3-Phospho-D-glyceroyl phosphate <=> 3-Phospho-D-glycerate. ATP + 3-Phospho-D-glycerate <=> ADP + 3-Phospho-D-glyceroyl phosphate (R01512, EC 2.7.2.3). Catalysed by phosphoglycerate kinase: Pgk (100901112).
8. 3-Phospho-D-glycerate <=> 2-Phospho-D-glycerate. 2-Phospho-D-glycerate <=> 3-Phospho-D-glycerate (R01518, EC 5.4.2.12). Catalysed by 2,3-bisphosphoglycerate-independent phosphoglycerate mutase: 100900398.
9. 2-Phospho-D-glycerate <=> Phosphoenolpyruvate. 2-Phospho-D-glycerate <=> Phosphoenolpyruvate + H2O (R00658, EC 4.2.1.11). Catalysed by enolase 1/2/3: Eno (100905607).
10. Phosphoenolpyruvate => Pyruvate. ATP + Pyruvate <=> ADP + Phosphoenolpyruvate (R00200, EC 2.7.1.40). Catalysed by pyruvate kinase: 100904452.

[Citrate cycle (TCA cycle, Krebs cycle) (module M00009, complete in this genome)]
1. Acetyl-CoA + Oxaloacetate <=> Citrate. Citrate + CoA <=> Acetyl-CoA + H2O + Oxaloacetate (R00351, EC 2.3.3.1). Catalysed by citrate synthase: kdn (100898248).
2. Citrate => Isocitrate. Citrate <=> cis-Aconitate + H2O (R01325, EC 4.2.1.3). Catalysed by aconitate hydratase: 100898899, 100905642. Then: Isocitrate <=> cis-Aconitate + H2O (R01900, EC 4.2.1.3). Catalysed by aconitate hydratase: 100898899, 100905642. Alternatively: Citrate <=> Isocitrate (R01324, EC 4.2.1.3). Catalysed by aconitate hydratase: 100898899, 100905642.
3. Isocitrate => 2-Oxoglutarate. Isocitrate + NADP+ <=> Oxalosuccinate + NADPH + H+ (R01899, EC 1.1.1.42). Catalysed by isocitrate dehydrogenase: Idh (100901795), 100907736. Then: Oxalosuccinate <=> 2-Oxoglutarate + CO2 (R00268, EC 1.1.1.42). Catalysed by isocitrate dehydrogenase: Idh, 100907736. Alternatively: Isocitrate + NADP+ <=> 2-Oxoglutarate + CO2 + NADPH + H+ (R00267, EC 1.1.1.42). Catalysed by isocitrate dehydrogenase: Idh, 100907736. Alternatively: Isocitrate + NAD+ <=> 2-Oxoglutarate + CO2 + NADH + H+ (R00709, EC 1.1.1.41). Catalysed by isocitrate dehydrogenase (NAD+): 100907640, Idh3a (100908523), Idh3b (100908581).
4. 2-Oxoglutarate + Enzyme N6-(lipoyl)lysine => [Dihydrolipoyllysine-residue succinyltransferase] S-succinyldihydrolipoyllysine. 2-Oxoglutarate + Thiamin diphosphate <=> 3-Carboxy-1-hydroxypropyl-ThPP + CO2 (R00621, EC 1.2.4.2). Catalysed by 2-oxoglutarate dehydrogenase E1 component: Ogdh (100904444). Then: 3-Carboxy-1-hydroxypropyl-ThPP + Enzyme N6-(lipoyl)lysine <=> [Dihydrolipoyllysine-residue succinyltransferase] S-succinyldihydrolipoyllysine + Thiamin diphosphate (R03316, EC 1.2.4.2). Catalysed by 2-oxoglutarate dehydrogenase E1 component: Ogdh. Alternatively: 2-Oxoglutarate + Enzyme N6-(lipoyl)lysine <=> [Dihydrolipoyllysine-residue succinyltransferase] S-succinyldihydrolipoyllysine + CO2 (R01700, EC 1.2.4.2). Catalysed by 2-oxoglutarate dehydrogenase E1 component: Ogdh.
5. [Dihydrolipoyllysine-residue succinyltransferase] S-succinyldihydrolipoyllysine => Succinyl-CoA + Enzyme N6-(dihydrolipoyl)lysine. Succinyl-CoA + Enzyme N6-(dihydrolipoyl)lysine <=> CoA + [Dihydrolipoyllysine-residue succinyltransferase] S-succinyldihydrolipoyllysine (R02570, EC 2.3.1.61). Catalysed by 2-oxoglutarate dehydrogenase E2 component (dihydrolipoamide succinyltransferase): 100901105.
6. Enzyme N6-(dihydrolipoyl)lysine => Enzyme N6-(lipoyl)lysine. Enzyme N6-(dihydrolipoyl)lysine + NAD+ <=> Enzyme N6-(lipoyl)lysine + NADH + H+ (R07618, EC 1.8.1.4). Catalysed by dihydrolipoyl dehydrogenase: 100903386.
7. Succinyl-CoA <=> Succinate. GTP + Succinate + CoA <=> GDP + Orthophosphate + Succinyl-CoA (R00432, EC 6.2.1.4). Catalysed by succinyl-CoA synthetase alpha subunit: 100899057; succinyl-CoA synthetase beta subunit: ScsbetaG (100899092), ScsbetaA (100903028). Alternatively: ITP + Succinate + CoA <=> IDP + Orthophosphate + Succinyl-CoA (R00727, EC 6.2.1.4). Catalysed by succinyl-CoA synthetase alpha subunit: 100899057; succinyl-CoA synthetase beta subunit: ScsbetaG, ScsbetaA.
8. Succinate <=> Fumarate. Quinone + Succinate <=> Hydroquinone + Fumarate (R02164, EC 1.3.5.1). Catalysed by succinate dehydrogenase (ubiquinone) flavoprotein subunit: SdhA (100899249); succinate dehydrogenase (ubiquinone) iron-sulfur subunit: SdhB (100901776); succinate dehydrogenase (ubiquinone) cytochrome b560 subunit: 100904318; succinate dehydrogenase (ubiquinone) membrane anchor subunit: SdhD (100900443).
9. Fumarate <=> (S)-Malate. (S)-Malate <=> Fumarate + H2O (R01082, EC 4.2.1.2). Catalysed by fumarate hydratase, class II: 100908311.
10. (S)-Malate <=> Oxaloacetate. (S)-Malate + NAD+ <=> Oxaloacetate + NADH + H+ (R00342, EC 1.1.1.37). Catalysed by malate dehydrogenase: Mdh1 (100899480); malate dehydrogenase: Mdh2 (100907274).

[Glycine cleavage system (module M00621, complete in this genome)]
1. Glycine + Lipoylprotein <=> [Protein]-S8-aminomethyldihydrolipoyllysine + CO2 (R03425, EC 1.4.4.2). Catalysed by glycine cleavage system P protein (glycine dehydrogenase): 100905540.
2. [Protein]-S8-aminomethyldihydrolipoyllysine + Tetrahydrofolate <=> Dihydrolipoylprotein + 5,10-Methylenetetrahydrofolate + Ammonia (R04125, EC 2.1.2.10). Catalysed by glycine cleavage system T protein (aminomethyltransferase): 100900472.
3. Dihydrolipoylprotein => Lipoylprotein. Dihydrolipoylprotein + NAD+ <=> Lipoylprotein + NADH + H+ (R03815, EC 1.8.1.4). Catalysed by dihydrolipoyl dehydrogenase: 100903386.
4. From the substrate of step 2: Glycine + Tetrahydrofolate => Ammonia + 5,10-Methylenetetrahydrofolate. Glycine + Tetrahydrofolate + NAD+ <=> 5,10-Methylenetetrahydrofolate + Ammonia + CO2 + NADH + H+ (R01221, EC 1.4.1.27). Catalysed by glycine cleavage system P protein (glycine dehydrogenase): 100905540; dihydrolipoyl dehydrogenase: 100903386; glycine cleavage system T protein (aminomethyltransferase): 100900472; glycine cleavage system H protein: ppl (100898502).

[Serine biosynthesis, glycerate-3P => serine (module M00020, complete in this genome)]
1. 3-Phospho-D-glycerate => 3-Phosphonooxypyruvate. 3-Phospho-D-glycerate + NAD+ <=> 3-Phosphonooxypyruvate + NADH + H+ (R01513, EC 1.1.1.95). Catalysed by D-3-phosphoglycerate dehydrogenase / 2-oxoglutarate reductase: 108865074.
2. 3-Phosphonooxypyruvate => O-Phospho-L-serine. O-Phospho-L-serine + 2-Oxoglutarate <=> 3-Phosphonooxypyruvate + L-Glutamate (R04173, EC 2.6.1.52). Catalysed by phosphoserine aminotransferase: 100907004.
3. O-Phospho-L-serine => L-Serine. O-Phospho-L-serine + H2O <=> L-Serine + Orthophosphate (R00582, EC 3.1.3.3). Catalysed by phosphoserine phosphatase: aay (100899527).

[Reductive pentose phosphate cycle (Calvin cycle) (module M00165, partly present)]
1. CO2 + D-Ribulose 1,5-bisphosphate => 3-Phospho-D-glycerate. Reaction R00024. No gene is listed for this step.
2. 3-Phospho-D-glycerate <=> 3-Phospho-D-glyceroyl phosphate. Reaction R01512 (Pgk), as in step 7 of module M00001.
3. 3-Phospho-D-glyceroyl phosphate <=> D-Glyceraldehyde 3-phosphate. Reaction R01061 (100898275), as in step 6 of module M00001.
4. D-Glyceraldehyde 3-phosphate <=> Glycerone phosphate. Reaction R01015 (Tpi), as in step 5 of module M00001.
5. D-Glyceraldehyde 3-phosphate + Glycerone phosphate <=> D-Fructose 1,6-bisphosphate. Reaction R01068 (Ald1), as in step 4 of module M00001.
6. D-Fructose 1,6-bisphosphate => D-Fructose 6-phosphate. D-Fructose 1,6-bisphosphate + H2O <=> D-Fructose 6-phosphate + Orthophosphate (R00762, EC 3.1.3.11). Catalysed by fructose-1,6-bisphosphatase I: fbp (100908315).
7. D-Fructose 6-phosphate + D-Glyceraldehyde 3-phosphate <=> D-Erythrose 4-phosphate + D-Xylulose 5-phosphate. Reaction R01067 (100907894, 100908424), as in step 8 of module M00004.
8. D-Erythrose 4-phosphate + Glycerone phosphate => Sedoheptulose 1,7-bisphosphate. Sedoheptulose 1,7-bisphosphate <=> Glycerone phosphate + D-Erythrose 4-phosphate (R01829, EC 4.1.2.13). Catalysed by fructose-bisphosphate aldolase, class I: Ald1.
9. From the product of step 7: D-Erythrose 4-phosphate + D-Fructose 6-phosphate <=> Sedoheptulose 7-phosphate + D-Glyceraldehyde 3-phosphate. Reaction R08575 (Taldo), as in step 7 of module M00004.
10. From the product of step 8: Sedoheptulose 1,7-bisphosphate => Sedoheptulose 7-phosphate. Reaction R01845. No gene is listed for this step.
11. Sedoheptulose 7-phosphate + D-Glyceraldehyde 3-phosphate <=> D-Ribose 5-phosphate + D-Xylulose 5-phosphate. Reaction R01641 (100907894, 100908424), as in step 6 of module M00004.
12. D-Ribose 5-phosphate <=> D-Ribulose 5-phosphate. Reaction R01056 (Rpi), as in step 5 of module M00004.
13. From the product of step 11: D-Xylulose 5-phosphate <=> D-Ribulose 5-phosphate. Reaction R01529 (Rpe), as in step 4 of module M00004.
14. D-Ribulose 5-phosphate => D-Ribulose 1,5-bisphosphate. Reaction R01523. No gene is listed for this step.

[Photorespiration (module M00532, partly present)]
1. D-Ribulose 1,5-bisphosphate => 2-Phosphoglycolate + 3-Phospho-D-glycerate. Reaction R03140. No gene is listed for this step.
2. 2-Phosphoglycolate => Glycolate. 2-Phosphoglycolate + H2O <=> Glycolate + Orthophosphate (R01334, EC 3.1.3.18). Catalysed by phosphoglycolate phosphatase: 100900565, 100906424.
3. Glycolate + Oxygen <=> Glyoxylate + Hydrogen peroxide (R00475, EC 1.1.3.15). Catalysed by (S)-2-hydroxy-acid oxidase: Hao (100901453).
4. Hydrogen peroxide => Oxygen. 2 Hydrogen peroxide <=> Oxygen + 2 H2O (R00009, EC 1.11.1.6). Catalysed by catalase: Cat (100908415).
5. From the product of step 3: Glyoxylate + L-Glutamate => 2-Oxoglutarate + Glycine. Glycine + 2-Oxoglutarate <=> Glyoxylate + L-Glutamate (R00372, EC 2.6.1.44). Catalysed by alanine-glyoxylate transaminase / (R)-3-amino-2-methylpropionate-pyruvate transaminase: 100901551.
- Alternative to step 5: Glyoxylate => Glycine. L-Alanine + Glyoxylate <=> Pyruvate + Glycine (R00369, EC 2.6.1.44). Catalysed by alanine-glyoxylate transaminase / (R)-3-amino-2-methylpropionate-pyruvate transaminase: 100901551.
6. Glycine => L-Serine. 5,10-Methylenetetrahydrofolate + Glycine + H2O <=> Tetrahydrofolate + L-Serine (R00945, EC 2.1.2.1). Catalysed by glycine hydroxymethyltransferase: Shmt (100908317).
7. L-Serine + Glyoxylate => Hydroxypyruvate + Glycine. Reaction R00588. No gene is listed for this step.
8. Hydroxypyruvate => D-Glycerate. Reaction R01388 or R01392. No gene is listed for this step.
9. D-Glycerate => 3-Phospho-D-glycerate. Reaction R01514. No gene is listed for this step.
10. From the product of step 7: Glycine => Ammonia. Reaction R01221 (100905540, 100903386, 100900472, ppl), as in step 4 of module M00621.

[Malonate semialdehyde pathway, propanoyl-CoA => acetyl-CoA (module M00013, partly present)]
1. Propanoyl-CoA => Propenoyl-CoA. Electron-transferring flavoprotein + Propanoyl-CoA <=> Reduced electron-transferring flavoprotein + Propenoyl-CoA (R04432, EC 1.3.8.1). Catalysed by butyryl-CoA dehydrogenase: 100897192, 100899648, Arc42 (100902667). Alternatively: Propanoyl-CoA + Oxygen <=> Propenoyl-CoA + Hydrogen peroxide (R12356, EC 1.3.3.6). Catalysed by acyl-CoA oxidase: 100899676, 100903631.
2. Propenoyl-CoA => 3-Hydroxypropionyl-CoA. 3-Hydroxypropionyl-CoA <=> Propenoyl-CoA + H2O (R03045, EC 4.2.1.17). Catalysed by enoyl-CoA hydratase: 100904203.
3. 3-Hydroxypropionyl-CoA => 3-Hydroxypropanoate. 3-Hydroxypropanoate + CoA <=> 3-Hydroxypropionyl-CoA + H2O (R03158, EC 3.1.2.4). Catalysed by 3-hydroxyisobutyryl-CoA hydrolase: Hibch (100898081).
4. 3-Hydroxypropanoate => 3-Oxopropanoate. Reaction R01608. No gene is listed for this step.
5. 3-Oxopropanoate => Acetyl-CoA. 3-Oxopropanoate + CoA + NAD+ <=> Acetyl-CoA + CO2 + NADH + H+ (R00705, EC 1.2.1.18, 1.2.1.27). Catalysed by malonate-semialdehyde dehydrogenase (acetylating) / methylmalonate-semialdehyde dehydrogenase: 100897936. Alternatively: 3-Oxopropanoate + CoA + NADP+ <=> Acetyl-CoA + CO2 + NADPH + H+ (R00706, EC 1.2.1.18). Catalysed by malonate-semialdehyde dehydrogenase (acetylating) / methylmalonate-semialdehyde dehydrogenase: 100897936.

[Propanoyl-CoA metabolism, propanoyl-CoA => succinyl-CoA (module M00741, partly present)]
1. Propanoyl-CoA => (S)-Methylmalonyl-CoA. ATP + Propanoyl-CoA + HCO3- <=> ADP + Orthophosphate + (S)-Methylmalonyl-CoA (R01859, EC 6.4.1.3). Catalysed by propionyl-CoA carboxylase alpha subunit: 100904084; propionyl-CoA carboxylase beta subunit: 100898601.
2. (S)-Methylmalonyl-CoA => (R)-Methylmalonyl-CoA. (R)-Methylmalonyl-CoA <=> (S)-Methylmalonyl-CoA (R02765, EC 5.1.99.1). Catalysed by methylmalonyl-CoA/ethylmalonyl-CoA epimerase: 100898696.
3. (R)-Methylmalonyl-CoA => Succinyl-CoA. Reaction R00833. No gene is listed for this step.

[Further reactions]
- Crotonoyl-CoA <=> (S)-3-Hydroxybutanoyl-CoA. (S)-3-Hydroxybutanoyl-CoA <=> Crotonoyl-CoA + H2O (R03026, EC 4.2.1.17). Catalysed by enoyl-CoA hydratase: 100904203.
- Acetoacetyl-CoA <=> Acetyl-CoA. 2 Acetyl-CoA <=> CoA + Acetoacetyl-CoA (R00238, EC 2.3.1.9). Catalysed by acetyl-CoA C-acetyltransferase: Acat1 (100897794).
- (2S)-Ethylmalonyl-CoA <=> (2R)-Ethylmalonyl-CoA (R09979, EC 5.1.99.1). Catalysed by methylmalonyl-CoA/ethylmalonyl-CoA epimerase: 100898696.
- Pyruvate => Oxaloacetate. ATP + Pyruvate + HCO3- <=> ADP + Orthophosphate + Oxaloacetate (R00344, EC 6.4.1.1). Catalysed by pyruvate carboxylase: 100904612, 100904900.
- D-Glycerate => 2-Phospho-D-glycerate. D-Glycerate + ATP <=> 2-Phospho-D-glycerate + ADP (R08572, EC 2.7.1.165). Catalysed by glycerate 2-kinase: 100905047.
- Oxaloacetate <=> L-Aspartate. L-Aspartate + 2-Oxoglutarate <=> Oxaloacetate + L-Glutamate (R00355, EC 2.6.1.1). Catalysed by aspartate aminotransferase, cytoplasmic: Got1 (100907428); aspartate aminotransferase, mitochondrial: Got2 (100905190), 100908879.
- Pyruvate <=> L-Alanine. L-Alanine + 2-Oxoglutarate <=> Pyruvate + L-Glutamate (R00258, EC 2.6.1.2). Catalysed by alanine transaminase: 100898839.
- Acetate => Acetyl-CoA. ATP + Acetate + CoA <=> AMP + Diphosphate + Acetyl-CoA (R00235, EC 6.2.1.1). Catalysed by acetyl-CoA synthetase: AcCoAS (100907824).
- Glycerone => Glycerone phosphate. ATP + Glycerone <=> ADP + Glycerone phosphate (R01011, EC 2.7.1.29). Catalysed by triose/dihydroxyacetone kinase / FAD-AMP lyase (cyclizing): 100907154.
- (S)-Malate <=> Pyruvate + CO2. (S)-Malate + NADP+ <=> Pyruvate + CO2 + NADPH + H+ (R00216, EC 1.1.1.40). Catalysed by malate dehydrogenase (oxaloacetate-decarboxylating)(NADP+): 100898732.
- L-Serine => O-Acetyl-L-serine. L-Serine + Acetyl-CoA <=> O-Acetyl-L-serine + CoA (R00586, EC 2.3.1.30). Catalysed by serine O-acetyltransferase: 100908909.
- D-Ribose 5-phosphate <=> 5-Phospho-alpha-D-ribose 1-diphosphate. ATP + D-Ribose 5-phosphate <=> AMP + 5-Phospho-alpha-D-ribose 1-diphosphate (R01049, EC 2.7.6.1). Catalysed by ribose-phosphate pyrophosphokinase: Prps (100905813).
- 2-Oxoglutarate <=> L-Glutamate. L-Glutamate + NADP+ + H2O <=> 2-Oxoglutarate + Ammonia + NADPH + H+ (R00248, EC 1.4.1.3). Catalysed by glutamate dehydrogenase (NAD(P)+): Gdh (100899163).
- Pyruvate => Acetyl-CoA. Pyruvate + CoA + NAD+ <=> Acetyl-CoA + CO2 + NADH + H+ (R00209, EC 1.2.1.104). Catalysed by pyruvate dehydrogenase E1 component subunit alpha: 100900942; pyruvate dehydrogenase E1 component subunit beta: Pdhb (100902323); dihydrolipoyl dehydrogenase: 100903386; pyruvate dehydrogenase E2 component (dihydrolipoyllysine-residue acetyltransferase): muc (100901187).
- Butanoyl-CoA => Crotonoyl-CoA. Butanoyl-CoA + FAD <=> FADH2 + Crotonoyl-CoA (R01175, EC 1.3.3.6, 1.3.8.1). Catalysed by acyl-CoA oxidase: 100899676, 100903631; butyryl-CoA dehydrogenase: 100897192, 100899648, Arc42.
- 2-Oxoglutarate => Succinyl-CoA. 2-Oxoglutarate + CoA + NAD+ <=> Succinyl-CoA + CO2 + NADH + H+ (R08549, EC 1.2.1.105). Catalysed by 2-oxoglutarate dehydrogenase E1 component: Ogdh; dihydrolipoyl dehydrogenase: 100903386; 2-oxoglutarate dehydrogenase E2 component (dihydrolipoamide succinyltransferase): 100901105.
- alpha-D-Glucose 6-phosphate <=> beta-D-Fructose 6-phosphate (R02740, EC 5.3.1.9). Catalysed by glucose-6-phosphate isomerase: Pgi.
- Formaldehyde => Formate. S-Formylglutathione + H2O <=> Formate + Glutathione (R00527, EC 3.1.2.12). Catalysed by S-formylglutathione hydrolase: 100907516.
- Formaldehyde => Formate. S-(Hydroxymethyl)glutathione + NAD+ <=> S-Formylglutathione + NADH + H+ (R06983, EC 1.1.1.284). Catalysed by S-(hydroxymethyl)glutathione dehydrogenase / alcohol dehydrogenase: Fdh (100905964).
- D-Glucono-1,5-lactone => D-Gluconic acid. D-Glucono-1,5-lactone + H2O <=> D-Gluconic acid (R01519, EC 3.1.1.17). Catalysed by gluconolactonase: 100901658, 108864198.

[Modules complete in this genome]
- Serine biosynthesis, glycerate-3P => serine (M00020)
- Citrate cycle, first carbon oxidation, oxaloacetate => 2-oxoglutarate (M00010)
- Citrate cycle, second carbon oxidation, 2-oxoglutarate => oxaloacetate (M00011)
- Glycolysis, core module involving three-carbon compounds (M00002)
- Pentose phosphate pathway (Pentose phosphate cycle) (M00004)
- PRPP biosynthesis, ribose-5P => PRPP (M00005)
- Pentose phosphate pathway, oxidative phase, glucose-6P => ribulose-5P (M00006)
- Glycolysis (Embden-Meyerhof pathway), glucose => pyruvate (M00001)
- Pentose phosphate pathway, non-oxidative phase, fructose-6P => ribose-5P (M00007)
- Citrate cycle (TCA cycle, Krebs cycle) (M00009)
- Glycine cleavage system (M00621)
- Pyruvate oxidation, pyruvate => acetyl-CoA (M00307)
